One subsystem of GCA_000024265.1 (dienerlab/2026_strain_course), a genome-scale metabolic model of an organism or community that the file does not name: 7 reactions and 3 genes.

reaction | equation | compartment | EC | gene rule | PMID
L-Aspartate:2-oxoglutarate aminotransferase | 2-Oxoglutarate + L-Aspartate ⇌ Oxaloacetate + L-Glutamate | cytosol | 2.6.1.1, 2.6.1.57, 2.6.1.27 | CP001726_1_190 or CP001726_1_2134 or CP001726_1_382 | -
L-Phenylalanine:2-oxoglutarate aminotransferase | 2-Oxoglutarate + L-Phenylalanine ⇌ L-Glutamate + Phenylpyruvate | cytosol | 2.6.1.1, 2.6.1.57, 2.6.1.27 | CP001726_1_190 or CP001726_1_2134 or CP001726_1_382 | -
L-Tyrosine:2-oxoglutarate aminotransferase | 2-Oxoglutarate + L-Tyrosine ⇌ L-Glutamate + p-hydroxyphenylpyruvate | cytosol | 2.6.1.1, 2.6.1.57, 2.6.1.27 | CP001726_1_190 or CP001726_1_2134 or CP001726_1_382 | -
L-Cysteine:2-oxoglutarate aminotransferase | 2-Oxoglutarate + L-Cysteine ⇌ L-Glutamate + Mercaptopyruvate | cytosol | 2.6.1.1, 2.6.1.57, 2.6.1.27 | CP001726_1_190 or CP001726_1_2134 or CP001726_1_382 | -
L-Cysteate:2-oxoglutarate aminotransferase | 2-Oxoglutarate + L-Cysteate ⇌ L-Glutamate + 3-Sulfopyruvate | cytosol | 2.6.1.1, 2.6.1.57, 2.6.1.27 | CP001726_1_190 or CP001726_1_2134 or CP001726_1_382 | -
3-Sulfino-L-alanine:2-oxoglutarate aminotransferase | 2-Oxoglutarate + 3-Sulfinoalanine ⇌ L-Glutamate + 3-Sulfinopyruvate | cytosol | 2.6.1.1, 2.6.1.57, 2.6.1.27 | CP001726_1_190 or CP001726_1_2134 or CP001726_1_382 | -
L-erythro-4-Hydroxyglutamate:2-oxoglutarate aminotransferase | 2-Oxoglutarate + (2S,4R)-2-amino-4-hydroxypentanedioate ⇌ L-Glutamate + (2R)-2-hydroxy-4-oxopentanedioate | cytosol | 2.6.1.1, 2.6.1.57, 2.6.1.27 | CP001726_1_190 or CP001726_1_2134 or CP001726_1_382 | -

Genes: CP001726_1_190, CP001726_1_2134, CP001726_1_382

Subsystem: L-aspartate biosynthesis